Anaplerotic Reactions in an organism or community that the file does not name
Subsystem of SRR9206312.asm1 (Gibbons-Lab/2021_microbiome_course_data), a genome-scale metabolic model of an organism or community that the file does not name. It holds 4 reactions and 4 genes.
The model file names no subsystems; reactions are grouped by the subsystem or pathway that their identifiers have in BiGG, VMH, KEGG or MetaCyc, so a group may be only a fragment of its pathway.

1. Malic enzyme (NAD) (ME1), EC 1.1.1.38, 1.1.1.39
   L-Malate + NAD+ -> CO2 + NADH + Pyruvate  (cytosol)
   Genes: k141_82_8

2. Malic enzyme (NADP) (ME2), EC 1.1.1.40
   L-Malate + NADP+ -> CO2 + NADPH + Pyruvate  (cytosol)
   Genes: k141_82_8

3. Inorganic diphosphatase (PPA), EC 3.6.1.1
   H2O + Diphosphate -> H+ + 2 Phosphate  (cytosol)
   Genes: k141_53_75 or k141_92_6

4. Phosphoenolpyruvate carboxykinase (PPCK), EC 4.1.1.49
   ATP + Oxaloacetate -> ADP + CO2 + Phosphoenolpyruvate  (cytosol)
   Genes: k141_137_31